One subsystem of SRR9221901.asm1 (Gibbons-Lab/2021_microbiome_course_data), a genome-scale metabolic model of an organism or community that the file does not name: 7 reactions and 14 genes.
The model file names no subsystems; reactions are grouped by the subsystem or pathway that their identifiers have in BiGG, VMH, KEGG or MetaCyc, so a group may be only a fragment of its pathway.

1. GABA transport via ABC system  periplasm
   4-Aminobutanoate [periplasm] + ATP [cytosol] + H2O [cytosol] => 4-Aminobutanoate [cytosol] + ADP [cytosol] + H+ [cytosol] + Phosphate [cytosol]
   Genes: k141_70_214

2. L Alaninylglutamate  LalaLglu  transport via ABC system  periplasm
   L-alanine-L-glutamate [periplasm] + ATP [cytosol] + H2O [cytosol] => L-alanine-L-glutamate [cytosol] + ADP [cytosol] + H+ [cytosol] + Phosphate [cytosol]
   Genes: (k141_51_120 and k141_51_121 and k141_51_123 and k141_64_18) or (k141_51_119 and k141_51_120 and k141_51_121 and k141_51_123 and k141_64_18)

3. D Ornithine transport via ABC system  periplasm
   ATP [cytosol] + H2O [cytosol] + D-Ornithine [periplasm] => ADP [cytosol] + H+ [cytosol] + D-Ornithine [cytosol] + Phosphate [cytosol]
   Genes: k141_50_39 and k141_50_52 and k141_84_10

4. D valine transport via ABC system  periplasm
   ATP [cytosol] + H2O [cytosol] + D Valine [periplasm] => ADP [cytosol] + H+ [cytosol] + Phosphate [cytosol] + D Valine [cytosol]
   Genes: k141_132_49 and k141_132_50 and k141_132_51 and k141_132_52

5. Phenylacetaldehyde transport via ABC system  periplasm
   ATP [cytosol] + H2O [cytosol] + Phenylacetaldehyde [periplasm] => ADP [cytosol] + H+ [cytosol] + Phenylacetaldehyde [cytosol] + Phosphate [cytosol]
   Genes: k141_40_5

6. Phenyl ethylamine transport via ABC system  periplasm
   ATP [cytosol] + H2O [cytosol] + Phenethylamine [periplasm] => ADP [cytosol] + H+ [cytosol] + Phenethylamine [cytosol] + Phosphate [cytosol]
   Genes: k141_40_5

7. Urea transport via ABC system (periplasm)
   ATP [cytosol] + H2O [cytosol] + Urea [periplasm] => ADP [cytosol] + H+ [cytosol] + Phosphate [cytosol] + Urea [cytosol]
   Genes: (k141_132_49 and k141_132_52) or (k141_132_49 and k141_132_51 and k141_132_52)

Subsystem: Transport, ABC system